Fatty acid activation (cytosolic) in Homo sapiens
Subsystem of blankName (QuantitativeBiology/ai-hackathon-humangem), a genome-scale metabolic model of Homo sapiens. It holds 67 reactions and 16 genes.

1. Butanoate:CoA ligase (AMP-forming) (MAR00156), EC 6.2.1.2
   ATP + butyrate + CoA -> AMP + butyryl-CoA + PPi  (cytosol)
   Genes: ACSM3 or ACSM2B or ACSM1 or ACSM5 or ACSM2A or ACSM4

2. MAR00165, EC 6.2.1.2
   ATP + CoA + valeric acid -> AMP + pentanoyl-CoA + PPi  (cytosol)
   Genes: ACSM3 or ACSM2B or ACSM1 or ACSM5 or ACSM2A or ACSM4

3. MAR00168, EC 6.2.1.2
   ATP + CoA + hexanoic acid -> AMP + hexanoyl-CoA + PPi  (cytosol)
   Genes: ACSM3 or ACSM2B or ACSM1 or ACSM5 or ACSM2A or ACSM4

4. MAR00171, EC 6.2.1.2
   ATP + CoA + heptylic acid -> AMP + heptanoyl-CoA + PPi  (cytosol)
   Genes: ACSM3 or ACSM2B or ACSM1 or ACSM5 or ACSM2A or ACSM4

5. MAR00174, EC 6.2.1.2
   ATP + CoA + octanoic acid -> AMP + octanoyl-CoA + PPi  (cytosol)
   Genes: ACSM3 or ACSM2B or ACSM1 or ACSM5 or ACSM2A or ACSM4

6. MAR00177, EC 6.2.1.2
   ATP + CoA + nonanoic acid -> AMP + nonanoyl-CoA + PPi  (cytosol)
   Genes: ACSM3 or ACSM2B or ACSM1 or ACSM5 or ACSM2A or ACSM4

7. MAR00180, EC 6.2.1.2
   ATP + CoA + decanoic acid -> AMP + decanoyl-CoA + PPi  (cytosol)
   Genes: ACSM3 or ACSM2B or ACSM1 or ACSM5 or ACSM2A or ACSM4

8. MAR00184, EC 6.2.1.2
   ATP + CoA + undecylic acid -> AMP + PPi + undecanoyl-CoA  (cytosol)
   Genes: ACSM3 or ACSM2B or ACSM1 or ACSM5 or ACSM2A or ACSM4

9. MAR00188, EC 6.2.1.3
   ATP + CoA + lauric acid -> AMP + lauroyl-CoA + PPi  (cytosol)
   Genes: ACSL4 or ACSBG1 or ACSL3 or ACSBG2 or SLC27A2 or ACSL1 or ACSL6 or ACSL5

10. MAR00192, EC 6.2.1.3
   ATP + CoA + tridecylic acid -> AMP + PPi + tridecanoyl-CoA  (cytosol)
   Genes: ACSL4 or ACSBG1 or ACSL3 or ACSBG2 or SLC27A2 or ACSL1 or ACSL6 or ACSL5

11. MAR00196, EC 6.2.1.3
   ATP + CoA + myristic acid -> AMP + myristoyl-CoA + PPi  (cytosol)
   Genes: ACSL4 or ACSBG1 or ACSL3 or ACSBG2 or SLC27A2 or ACSL1 or ACSL6 or ACSL5

12. MAR00200, EC 6.2.1.3
   (9E)-tetradecenoic acid + ATP + CoA -> (9E)-tetradecenoyl-CoA + AMP + PPi  (cytosol)
   Genes: ACSL4 or ACSBG1 or ACSL3 or ACSBG2 or SLC27A2 or ACSL1 or ACSL6 or ACSL5

13. MAR00204, EC 6.2.1.3
   (7Z)-tetradecenoic acid + ATP + CoA -> (7Z)-tetradecenoyl-CoA + AMP + PPi  (cytosol)
   Genes: ACSL4 or ACSBG1 or ACSL3 or ACSBG2 or SLC27A2 or ACSL1 or ACSL6 or ACSL5

14. MAR00209, EC 6.2.1.3
   ATP + CoA + physeteric acid -> 5-tetradecenoyl-CoA + AMP + PPi  (cytosol)
   Genes: ACSL4 or ACSBG1 or ACSL3 or ACSBG2 or SLC27A2 or ACSL1 or ACSL6 or ACSL5

15. MAR00213, EC 6.2.1.3
   ATP + CoA + pentadecylic acid -> AMP + pentadecanoyl-CoA + PPi  (cytosol)
   Genes: ACSL4 or ACSBG1 or ACSL3 or ACSBG2 or SLC27A2 or ACSL1 or ACSL6 or ACSL5

16. Palmitate:CoA ligase (AMP-forming) (MAR00217), EC 6.2.1.3
   ATP + CoA + palmitate -> AMP + palmitoyl-CoA + PPi  (cytosol)
   Genes: ACSL4 or ACSBG1 or ACSL3 or ACSBG2 or SLC27A2 or ACSL1 or ACSL6 or ACSL5
   Evidence: PMID 8584017, 10548543, 17379924, 17681178, 10548543

17. MAR00226, EC 6.2.1.3
   ATP + CoA + palmitolate -> AMP + palmitoleoyl-CoA + PPi  (cytosol)
   Genes: ACSL4 or ACSBG1 or ACSL3 or ACSBG2 or SLC27A2 or ACSL1 or ACSL6 or ACSL5
   Evidence: PMID 8584017, 9784915, 10479480

18. MAR00233, EC 6.2.1.3
   7-palmitoleic acid + ATP + CoA -> 7-hexadecenoyl-CoA + AMP + PPi  (cytosol)
   Genes: ACSL4 or ACSBG1 or ACSL3 or ACSBG2 or SLC27A2 or ACSL1 or ACSL6 or ACSL5

19. MAR00237, EC 6.2.1.3
   ATP + CoA + margaric acid -> AMP + heptadecanoyl-CoA + PPi  (cytosol)
   Genes: ACSL4 or ACSBG1 or ACSL3 or ACSBG2 or SLC27A2 or ACSL1 or ACSL6 or ACSL5

20. MAR00241, EC 6.2.1.3
   (10Z)-heptadecenoic acid + ATP + CoA -> (10Z)-heptadecenoyl-CoA + AMP + PPi  (cytosol)
   Genes: ACSL4 or ACSBG1 or ACSL3 or ACSBG2 or SLC27A2 or ACSL1 or ACSL6 or ACSL5

21. MAR00245, EC 6.2.1.3
   9-heptadecylenic acid + ATP + CoA -> 9-heptadecenoyl-CoA + AMP + PPi  (cytosol)
   Genes: ACSL4 or ACSBG1 or ACSL3 or ACSBG2 or SLC27A2 or ACSL1 or ACSL6 or ACSL5

22. MAR00249, EC 6.2.1.3
   ATP + CoA + stearate -> AMP + PPi + stearoyl-CoA  (cytosol)
   Genes: ACSL4 or ACSBG1 or ACOT2 or ACSL3 or ACSBG2 or SLC27A2 or ACSL1 or ACSL6 or ACOT4 or ACSL5
   Evidence: PMID 8584017

23. MAR00255, EC 6.2.1.3
   (13Z)-octadecenoic acid + ATP + CoA -> (13Z)-octadecenoyl-CoA + AMP + PPi  (cytosol)
   Genes: ACSL4 or ACSBG1 or ACSL3 or ACSBG2 or SLC27A2 or ACSL1 or ACSL6 or ACSL5

24. MAR00259, EC 6.2.1.3
   ATP + cis-vaccenic acid + CoA -> AMP + cis-vaccenoyl-CoA + PPi  (cytosol)
   Genes: ACSL4 or ACSBG1 or ACSL3 or ACSBG2 or SLC27A2 or ACSL1 or ACSL6 or ACSL5

25. MAR00263, EC 6.2.1.3
   ATP + CoA + oleate -> AMP + oleoyl-CoA + PPi  (cytosol)
   Genes: ACSL4 or ACSBG1 or ACSL3 or ACSBG2 or SLC27A2 or ACSL1 or ACSL6 or ACSL5
   Evidence: PMID 8584017

26. MAR00267, EC 6.2.1.3
   ATP + CoA + elaidate -> (9E)-octadecenoyl-CoA + AMP + PPi  (cytosol)
   Genes: ACSL4 or ACSBG1 or ACSL3 or ACSBG2 or SLC27A2 or ACSL1 or ACSL6 or ACSL5

27. MAR00271, EC 6.2.1.3
   (7Z)-octadecenoic acid + ATP + CoA -> (13Z)-octadecenoyl-CoA + AMP + PPi  (cytosol)
   Genes: ACSL4 or ACSBG1 or ACSL3 or ACSBG2 or SLC27A2 or ACSL1 or ACSL6 or ACSL5

28. MAR00275, EC 6.2.1.3
   (6Z,9Z)-octadecadienoic acid + ATP + CoA -> (6Z,9Z)-octadecadienoyl-CoA + AMP + PPi  (cytosol)
   Genes: ACSL4 or ACSBG1 or ACSL3 or ACSBG2 or SLC27A2 or ACSL1 or ACSL6 or ACSL5

29. MAR00279, EC 6.2.1.3
   ATP + CoA + nonadecylic acid -> AMP + nonadecanoyl-CoA + PPi  (cytosol)
   Genes: ACSL4 or ACSBG1 or ACSL3 or ACSBG2 or SLC27A2 or ACSL1 or ACSL6 or ACSL5

30. MAR00283, EC 6.2.1.3
   ATP + CoA + eicosanoate -> AMP + eicosanoyl-CoA + PPi  (cytosol)
   Genes: ACSL4 or ACSBG1 or ACSL3 or ACSBG2 or SLC27A2 or ACSL1 or ACSL6 or ACSL5

31. MAR00289, EC 6.2.1.3
   (13Z)-eicosenoic acid + ATP + CoA -> (13Z)-eicosenoyl-CoA + AMP + PPi  (cytosol)
   Genes: ACSL4 or ACSBG1 or ACSL3 or ACSBG2 or SLC27A2 or ACSL1 or ACSL6 or ACSL5

32. MAR00293, EC 6.2.1.3
   ATP + cis-gondoic acid + CoA -> (11Z)-eicosenoyl-CoA + AMP + PPi  (cytosol)
   Genes: ACSL4 or ACSBG1 or ACSL3 or ACSBG2 or SLC27A2 or ACSL1 or ACSL6 or ACSL5

33. MAR00297, EC 6.2.1.3
   9-eicosenoic acid + ATP + CoA -> 9-eicosenoyl-CoA + AMP + PPi  (cytosol)
   Genes: ACSL4 or ACSBG1 or ACSL3 or ACSBG2 or SLC27A2 or ACSL1 or ACSL6 or ACSL5

34. MAR00301, EC 6.2.1.3
   8,11-eicosadienoic acid + ATP + CoA -> (8Z,11Z)-eicosadienoyl-CoA + AMP + PPi  (cytosol)
   Genes: ACSL4 or ACSBG1 or ACSL3 or ACSBG2 or SLC27A2 or ACSL1 or ACSL6 or ACSL5

35. MAR00305, EC 6.2.1.3
   ATP + CoA + mead acid -> (5Z,8Z,11Z)-eicosatrienoyl-CoA + AMP + PPi  (cytosol)
   Genes: ACSL4 or ACSBG1 or ACSL3 or ACSBG2 or SLC27A2 or ACSL1 or ACSL6 or ACSL5

36. MAR00309, EC 6.2.1.3
   ATP + CoA + heneicosanoic acid -> AMP + heneicosanoyl-CoA + PPi  (cytosol)
   Genes: ACSL4 or ACSBG1 or ACSL3 or ACSBG2 or SLC27A2 or ACSL1 or ACSL6 or ACSL5

37. MAR00313, EC 6.2.1.3
   ATP + behenic acid + CoA -> AMP + docosanoyl-CoA + PPi  (cytosol)
   Genes: ACSL4 or ACSBG1 or ACSL3 or ACSBG2 or SLC27A2 or ACSL1 or ACSL6 or ACSL5

38. MAR00319, EC 6.2.1.3
   ATP + cis-erucic acid + CoA -> (13Z)-docosenoyl-CoA + AMP + PPi  (cytosol)
   Genes: ACSL4 or ACSBG1 or ACSL3 or ACSBG2 or SLC27A2 or ACSL1 or ACSL6 or ACSL5

39. MAR00323, EC 6.2.1.3
   ATP + cis-cetoleic acid + CoA -> (11Z)-docosenoyl-CoA + AMP + PPi  (cytosol)
   Genes: ACSL4 or ACSBG1 or ACSL3 or ACSBG2 or SLC27A2 or ACSL1 or ACSL6 or ACSL5

40. MAR00327, EC 6.2.1.3
   ATP + CoA + tricosanoic acid -> AMP + PPi + tricosanoyl-CoA  (cytosol)
   Genes: ACSL4 or ACSBG1 or ACSL3 or ACSBG2 or SLC27A2 or ACSL1 or ACSL6 or ACSL5

41. MAR00331, EC 6.2.1.3
   ATP + CoA + lignocerate -> AMP + PPi + tetracosanoyl-CoA  (cytosol)
   Genes: ACSL4 or ACSBG1 or ACSL3 or ACSBG2 or SLC27A2 or ACSL1 or ACSL6 or ACSL5

42. MAR00337, EC 6.2.1.3
   ATP + CoA + nervonic acid -> (15Z)-tetracosenoyl-CoA + AMP + PPi  (cytosol)
   Genes: ACSL4 or ACSBG1 or ACSL3 or ACSBG2 or SLC27A2 or ACSL1 or ACSL6 or ACSL5

43. MAR00341, EC 6.2.1.3
   ATP + cerotic acid + CoA -> AMP + hexacosanoyl-CoA + PPi  (cytosol)
   Genes: ACSL4 or ACSBG1 or ACSL3 or ACSBG2 or SLC27A2 or ACSL1 or ACSL6 or ACSL5

44. MAR00345, EC 6.2.1.3
   ATP + CoA + ximenic acid -> AMP + hexacosenoyl-CoA + PPi  (cytosol)
   Genes: ACSL4 or ACSBG1 or ACSL3 or ACSBG2 or SLC27A2 or ACSL1 or ACSL6 or ACSL5

45. MAR00349, EC 6.2.1.3
   ATP + CoA + linolenate -> AMP + linolenoyl-CoA + PPi  (cytosol)
   Genes: ACSL4 or ACSBG1 or ACSL3 or ACSBG2 or SLC27A2 or ACSL1 or ACSL6 or ACSL5

46. MAR00353, EC 6.2.1.3
   ATP + CoA + stearidonic acid -> (6Z,9Z,12Z,15Z)-octadecatetraenoyl-CoA + AMP + PPi  (cytosol)
   Genes: ACSL4 or ACSBG1 or ACSL3 or ACSBG2 or SLC27A2 or ACSL1 or ACSL6 or ACSL5

47. MAR00357, EC 6.2.1.3
   ATP + CoA + omega-3-arachidonic acid -> (8Z,11Z,14Z,17Z)-eicosatetraenoyl-CoA + AMP + PPi  (cytosol)
   Genes: ACSL4 or ACSBG1 or ACSL3 or ACSBG2 or SLC27A2 or ACSL1 or ACSL6 or ACSL5

48. MAR00361, EC 6.2.1.3
   ATP + CoA + EPA -> (5Z,8Z,11Z,14Z,17Z)-eicosapentaenoyl-CoA + AMP + PPi  (cytosol)
   Genes: ACSL4 or ACSBG1 or ACSL3 or ACSBG2 or SLC27A2 or ACSL1 or ACSL6 or ACSL5
   Evidence: PMID 10479480, 9784915, 10479480, 9784915

49. MAR00365, EC 6.2.1.3
   ATP + CoA + DPA -> (7Z,10Z,13Z,16Z,19Z)-docosapentaenoyl-CoA + AMP + PPi  (cytosol)
   Genes: ACSL4 or ACSBG1 or ACSL3 or ACSBG2 or SLC27A2 or ACSL1 or ACSL6 or ACSL5

50. MAR00369, EC 6.2.1.3
   (9Z,12Z,15Z,18Z,21Z)-TPA + ATP + CoA -> (9Z,12Z,15Z,18Z,21Z)-tetracosapentaenoyl-CoA + AMP + PPi  (cytosol)
   Genes: ACSL4 or ACSBG1 or ACSL3 or ACSBG2 or SLC27A2 or ACSL1 or ACSL6 or ACSL5

51. MAR00373, EC 6.2.1.3
   (6Z,9Z,12Z,15Z,18Z,21Z)-THA + ATP + CoA -> (6Z,9Z,12Z,15Z,18Z,21Z)-tetracosahexaenoyl-CoA + AMP + PPi  (cytosol)
   Genes: ACSL4 or ACSBG1 or ACSL3 or ACSBG2 or SLC27A2 or ACSL1 or ACSL6 or ACSL5
   Evidence: PMID 9784915, 9784915

52. MAR00377, EC 6.2.1.3
   ATP + CoA + DHA -> (4Z,7Z,10Z,13Z,16Z,19Z)-docosahexaenoyl-CoA + AMP + PPi  (cytosol)
   Genes: ACSL4 or ACSBG1 or ACSL3 or ACSBG2 or SLC27A2 or ACSL1 or ACSL6 or ACSL5

53. MAR00381, EC 6.2.1.3
   (11Z,14Z,17Z)-eicosatrienoic acid + ATP + CoA -> (11Z,14Z,17Z)-eicosatrienoyl-CoA + AMP + PPi  (cytosol)
   Genes: ACSL4 or ACSBG1 or ACSL3 or ACSBG2 or SLC27A2 or ACSL1 or ACSL6 or ACSL5

54. MAR00385, EC 6.2.1.3
   13,16,19-docosatrienoic acid + ATP + CoA -> 13,16,19-docosatrienoyl-CoA + AMP + PPi  (cytosol)
   Genes: ACSL4 or ACSBG1 or ACSL3 or ACSBG2 or SLC27A2 or ACSL1 or ACSL6 or ACSL5

55. MAR00389, EC 6.2.1.3
   10,13,16,19-docosatetraenoic acid + ATP + CoA -> 10,13,16,19-docosatetraenoyl-CoA + AMP + PPi  (cytosol)
   Genes: ACSL4 or ACSBG1 or ACSL3 or ACSBG2 or SLC27A2 or ACSL1 or ACSL6 or ACSL5

56. MAR00393, EC 6.2.1.3
   12,15,18,21-tetracosatetraenoic acid + ATP + CoA -> 12,15,18,21-tetracosatetraenoyl-CoA + AMP + PPi  (cytosol)
   Genes: ACSL4 or ACSBG1 or ACSL3 or ACSBG2 or SLC27A2 or ACSL1 or ACSL6 or ACSL5

57. MAR00397, EC 6.2.1.3
   ATP + CoA + linoleate -> AMP + linoleoyl-CoA + PPi  (cytosol)
   Genes: ACSL4 or ACSBG1 or ACSL3 or ACSBG2 or SLC27A2 or ACSL1 or ACSL6 or ACSL5
   Evidence: PMID 8584017

58. MAR00401, EC 6.2.1.3
   ATP + CoA + gamma-linolenate -> AMP + gamma-linolenoyl-CoA + PPi  (cytosol)
   Genes: ACSL4 or ACSBG1 or ACSL3 or ACSBG2 or SLC27A2 or ACSL1 or ACSL6 or ACSL5
   Evidence: PMID 8584017

59. MAR00405, EC 6.2.1.3
   ATP + CoA + dihomo-gamma-linolenate -> AMP + dihomo-gamma-linolenoyl-CoA + PPi  (cytosol)
   Genes: ACSL4 or ACSBG1 or ACSL3 or ACSBG2 or SLC27A2 or ACSL1 or ACSL6 or ACSL5

60. Arachidonate:CoA ligase (AMP-forming) (MAR00409), EC 6.2.1.3
   arachidonate + ATP + CoA -> AMP + arachidonyl-CoA + PPi  (cytosol)
   Genes: ACSL4 or ACSBG1 or ACSL3 or ACSBG2 or SLC27A2 or ACSL1 or ACSL6 or ACSL5
   Evidence: PMID 8584017, 12525535, 11889465

61. MAR00413, EC 6.2.1.3
   adrenic acid + ATP + CoA -> (7Z,10Z,13Z,16Z)-docosatetraenoyl-CoA + AMP + PPi  (cytosol)
   Genes: ACSL4 or ACSBG1 or ACSL3 or ACSBG2 or SLC27A2 or ACSL1 or ACSL6 or ACSL5

62. MAR00417, EC 6.2.1.3
   (9Z,12Z,15Z,18Z)-TTA + ATP + CoA -> (9Z,12Z,15Z,18Z)-tetracosatetraenoyl-CoA + AMP + PPi  (cytosol)
   Genes: ACSL4 or ACSBG1 or ACSL3 or ACSBG2 or SLC27A2 or ACSL1 or ACSL6 or ACSL5

63. MAR00421, EC 6.2.1.3
   (6Z,9Z,12Z,15Z,18Z)-TPA + ATP + CoA -> (6Z,9Z,12Z,15Z,18Z)-tetracosapentaenoyl-CoA + AMP + PPi  (cytosol)
   Genes: ACSL4 or ACSBG1 or ACSL3 or ACSBG2 or SLC27A2 or ACSL1 or ACSL6 or ACSL5
   Evidence: PMID 10479480, 9784915, 10479480, 9784915

64. MAR00425, EC 6.2.1.3
   (4Z,7Z,10Z,13Z,16Z)-DPA + ATP + CoA -> (4Z,7Z,10Z,13Z,16Z)-docosapentaenoyl-CoA + AMP + PPi  (cytosol)
   Genes: ACSL4 or ACSBG1 or ACSL3 or ACSBG2 or SLC27A2 or ACSL1 or ACSL6 or ACSL5

65. MAR00429, EC 6.2.1.3
   (11Z,14Z)-eicosadienoic acid + ATP + CoA -> (11Z,14Z)-eicosadienoyl-CoA + AMP + PPi  (cytosol)
   Genes: ACSL4 or ACSBG1 or ACSL3 or ACSBG2 or SLC27A2 or ACSL1 or ACSL6 or ACSL5

66. MAR00433, EC 6.2.1.3
   (13Z,16Z)-docosadienoic acid + ATP + CoA -> (13Z,16Z)-docosadienoyl-CoA + AMP + PPi  (cytosol)
   Genes: ACSL4 or ACSBG1 or ACSL3 or ACSBG2 or SLC27A2 or ACSL1 or ACSL6 or ACSL5

67. MAR00437, EC 6.2.1.3
   10,13,16-docosatriynoic acid + ATP + CoA -> 10,13,16-docosatrienoyl-CoA + AMP + PPi  (cytosol)
   Genes: ACSL4 or ACSBG1 or ACSL3 or ACSBG2 or SLC27A2 or ACSL1 or ACSL6 or ACSL5

Genes: ACSM3, ACSM2B, ACSM1, ACSM5, ACSM2A, ACSM4, ACSL4, ACSBG1, ACSL3, ACSBG2, SLC27A2, ACSL1, ACSL6, ACSL5, ACOT2, ACOT4